Geraniol degradation in Lacticaseibacillus paracasei
Subsystem of Lactobacillus paracasei strain 1316.rep2_LPAR (Tjmoutinho/Lactobacillus), a genome-scale metabolic model of Lacticaseibacillus paracasei. It holds 3 reactions and 1 gene.
The model file names no subsystems; reactions are grouped by the subsystem or pathway that their identifiers have in BiGG, VMH, KEGG or MetaCyc, so a group may be only a fragment of its pathway.

reaction | equation | compartment | EC | gene rule | PMID
rxn07875_c: rxn07875 | H2O + NAD + Geranial <-> NADH + 2 H+ + Geranic acid | cytosol | 1.2.1.-, 1.2.1.86 | 1597_._18_._peg_._2848 | -
rxn07876_c: rxn07876 | H2O + NAD + (R)-(+)-Citronellal <-> NADH + 2 H+ + Citronellate | cytosol | 1.2.1.- | 1597_._18_._peg_._2848 | -
rxn07885_c: rxn07885 | H2O + NAD + (S)-(-)-Citronellal <-> NADH + 2 H+ + Citronellate | cytosol | 1.2.1.- | 1597_._18_._peg_._2848 | -